Path2Models BMID000000141653: Lipopolysaccharide biosynthesis
Organism: Caldisericum exile (strain DSM 21853 / NBRC 104410 / AZM16c01)
1 reaction and 1 gene.
The model assigns no subsystems; reactions are grouped by the KEGG pathway of their KEGG reaction, so a group may be only a fragment of its pathway. Arrows are two-way because the pipeline did not curate directions.

- (KDO)2-(lauroyl)-lipid IVA + holo-[acyl-carrier protein] <-> a dodecanoyl-[acp] + (KDO)2-lipid IVA in the intracellular. R05146 (EC 2.3.1.-), encoded by CSE_11540. KEGG R05146.